One subsystem of AGORA 1.03 Enterococcus hirae ATCC 9790, a genome-scale metabolic model of Enterococcus hirae ATCC 9790: 13 reactions and 11 genes.

- D-ribulose 5-phosphate(2-) => 3,4-dihydroxy-2-butanone 4-phosphate + Formate + H+ in the cytosol. 3,4-Dihydroxy-2-butanone-4-phosphate synthase (EC 4.1.99.12), encoded by 768486.3.peg.1395.
- 4-(1-D-Ribitylamino)-5-aminouracil + 3,4-dihydroxy-2-butanone 4-phosphate => 6,7-Dimethyl-8-(1-D-ribityl)lumazine + 2 H2O + phosphate in the cytosol. riboflavin synthase (EC 2.5.1.78, 2.5.1.9), encoded by 768486.3.peg.1396.
- 2 6,7-Dimethyl-8-(1-D-ribityl)lumazine => 4-(1-D-Ribitylamino)-5-aminouracil + Riboflavin in the cytosol. riboflavin synthase (EC 2.5.1.9), encoded by 768486.3.peg.1394.
- H+ + NADH + Riboflavin => NAD+ + Reduced riboflavin in the cytosol. flavin reductase (NAD) (EC 1.5.1.36, 1.5.1.41), encoded by g.27747.CDS.948.
- ATP + Riboflavin => ADP + FMN + H+ in the cytosol. Riboflavin Kinase (EC 2.7.1.26), encoded by 768486.3.peg.1957.
- ATP + FMN + H+ => FAD + Diphosphate in the cytosol. FMN Adenylyltransferase (EC 2.7.7.2), encoded by 768486.3.peg.1957.
- 4 Fe2+ + 4 H+ + O2 => 4 Fe3+ + 2 H2O in the cytosol. Ferroxidase (EC 1.16.3.1), encoded by g.27747.CDS.577.
- GTP + 3 H2O => 2,5-Diamino-6-hydroxy-4-(5-phosphoribosylamino)-pyrimidine + Formate + 2 H+ + Diphosphate in the cytosol. GTP cyclohydrolase II, encoded by g.27747.CDS.1356.
- 2,5-Diamino-6-hydroxy-4-(5-phosphoribosylamino)-pyrimidine + H2O + H+ => 5-Amino-6-(5-phosphoribosylamino)uracil + Ammonium in the cytosol. diaminohydroxyphosphoribosylaminopyrimidine deaminase, encoded by g.27747.CDS.1586 and g.27747.CDS.1586.
- 5-Amino-6-(5-phosphoribosylamino)uracil + H+ + NADPH => 5-Amino-6-(5-phosphoribitylamino)uracil + NADP+ in the cytosol. 5-amino-6-(5-phosphoribosylamino)uracil reductase (EC 1.1.1.193), encoded by 768486.3.peg.1393.
- GTP + 3 H2O => 2,5-Diamino-6-(ribosylamino)-4-(3H)-pyrimidinone 5-phosphate + Formate + 2 H+ + Diphosphate in the cytosol. GTP cyclohydrolase II (25drapp) (EC 3.5.4.25), encoded by 768486.3.peg.1395.
- 2,5-Diamino-6-(ribosylamino)-4-(3H)-pyrimidinone 5-phosphate + H2O + H+ => 5-Amino-6-(5-phosphoribosylamino)uracil + Ammonium in the cytosol. diaminohydroxyphosphoribosylaminopryrimidine deaminase (25drapp) (EC 3.5.4.26), encoded by 768486.3.peg.1393.
- ATP + GTP => AMP + Guanosine 3-diphosphate 5-triphosphate + H+ in the cytosol. GTP diphosphokinase (EC 2.7.6.5), encoded by g.27747.CDS.1153 or g.27747.CDS.870.

Subsystem: Vitamin B2 metabolism